bin14_IDBA_re-assembly_contigs.fa_assembly.RAST.mdl (vicru93/Community-scale-metabolic-modelling-in-AD): Glycolysis / Gluconeogenesis
Organism: an organism or community that the file does not name
15 reactions and 37 genes.
The model file names no subsystems; reactions are grouped by the subsystem or pathway that their identifiers have in BiGG, VMH, KEGG or MetaCyc, so a group may be only a fragment of its pathway.

reaction | equation | compartment | EC | gene rule | PMID
rxn00247_c0: ATP:oxaloacetate carboxy-lyase (transphosphorylating;phosphoenolpyruvate-forming) | ATP + Oxaloacetate => ADP + CO2 + Phosphoenolpyruvate | cytosol | 4.1.1.49 | bin14_IDBA_re-assembly_contigs.fa_assembly.RAST.CDS.418 and bin14_IDBA_re-assembly_contigs.fa_assembly.RAST.CDS.418_mRNA | -
rxn00148_c0: ATP:pyruvate 2-O-phosphotransferase | ADP + Phosphoenolpyruvate + H+ => ATP + Pyruvate | cytosol | 2.7.1.40 | bin14_IDBA_re-assembly_contigs.fa_assembly.RAST.CDS.1923_mRNA and bin14_IDBA_re-assembly_contigs.fa_assembly.RAST.CDS.981_mRNA and bin14_IDBA_re-assembly_contigs.fa_assembly.RAST.CDS.1923 and bin14_IDBA_re-assembly_contigs.fa_assembly.RAST.CDS.981 | -
rxn00011_c0: pyruvate:thiamin diphosphate acetaldehydetransferase (decarboxylating) | Pyruvate + TPP + H+ => CO2 + 2-Hydroxyethyl-ThPP | cytosol | 4.1.1.1, 1.2.4.1, 2.2.1.6 | bin14_IDBA_re-assembly_contigs.fa_assembly.RAST.CDS.1387_mRNA and bin14_IDBA_re-assembly_contigs.fa_assembly.RAST.CDS.1387 | -
rxn13974_c0: pyruvate:ferredoxin 2-oxidoreductase (CoA-acetylating) | CoA + Pyruvate + 2 Oxidizedferredoxin => CO2 + Acetyl-CoA + H+ + 2 Reducedferredoxin | cytosol | 1.2.7.1, 1.2.7.- | (bin14_IDBA_re-assembly_contigs.fa_assembly.RAST.CDS.563 and bin14_IDBA_re-assembly_contigs.fa_assembly.RAST.CDS.100) or (bin14_IDBA_re-assembly_contigs.fa_assembly.RAST.CDS.101 and bin14_IDBA_re-assembly_contigs.fa_assembly.RAST.CDS.564) or (bin14_IDBA_re-assembly_contigs.fa_assembly.RAST.CDS.100 and bin14_IDBA_re-assembly_contigs.fa_assembly.RAST.CDS.565) | -
rxn00459_c0: 2-phospho-D-glycerate hydro-lyase (phosphoenolpyruvate-forming) | 2-Phospho-D-glycerate <=> H2O + Phosphoenolpyruvate | cytosol | 4.2.1.11 | bin14_IDBA_re-assembly_contigs.fa_assembly.RAST.CDS.1942 and bin14_IDBA_re-assembly_contigs.fa_assembly.RAST.CDS.1942_mRNA | -
rxn00781_c0: D-Glyceraldehyde-3-phosphate:NAD+ oxidoreductase(phosphorylating) | NAD + Phosphate + Glyceraldehyde3-phosphate <=> NADH + H+ + 1,3-Bisphospho-D-glycerate | cytosol | 1.2.1.12, 1.2.1.59 | bin14_IDBA_re-assembly_contigs.fa_assembly.RAST.CDS.341_mRNA and bin14_IDBA_re-assembly_contigs.fa_assembly.RAST.CDS.341 | -
rxn01100_c0: ATP:3-phospho-D-glycerate 1-phosphotransferase | ATP + 3-Phosphoglycerate <=> ADP + 1,3-Bisphospho-D-glycerate | cytosol | 2.7.2.3 | bin14_IDBA_re-assembly_contigs.fa_assembly.RAST.CDS.119_mRNA and bin14_IDBA_re-assembly_contigs.fa_assembly.RAST.CDS.119 | -
rxn00506_c0: Acetaldehyde:NAD+ oxidoreductase | H2O + NAD + Acetaldehyde => NADH + Acetate + 2 H+ | cytosol | 1.2.1.5, 1.2.1.3 | bin14_IDBA_re-assembly_contigs.fa_assembly.RAST.CDS.1687 and bin14_IDBA_re-assembly_contigs.fa_assembly.RAST.CDS.1687_mRNA | -
rxn00747_c0: D-glyceraldehyde-3-phosphate aldose-ketose-isomerase | Glyceraldehyde3-phosphate <=> Glycerone-phosphate | cytosol | 5.3.1.1 | bin14_IDBA_re-assembly_contigs.fa_assembly.RAST.CDS.411 and bin14_IDBA_re-assembly_contigs.fa_assembly.RAST.CDS.411_mRNA | -
rxn01106_c0: 2-Phospho-D-glycerate 2,3-phosphomutase | 2-Phospho-D-glycerate <=> 3-Phosphoglycerate | cytosol | 5.4.2.11, 5.4.2.12, 5.4.2.1 | bin14_IDBA_re-assembly_contigs.fa_assembly.RAST.CDS.700 and bin14_IDBA_re-assembly_contigs.fa_assembly.RAST.CDS.700_mRNA | -
rxn00704_c0: alpha-D-Glucose 1-phosphate 1,6-phosphomutase | Glucose-1-phosphate <=> D-glucose-6-phosphate | cytosol | 5.4.2.5, 5.4.2.2 | bin14_IDBA_re-assembly_contigs.fa_assembly.RAST.CDS.988_mRNA and bin14_IDBA_re-assembly_contigs.fa_assembly.RAST.CDS.988 | -
rxn00558_c0: D-glucose-6-phosphate aldose-ketose-isomerase | D-glucose-6-phosphate <=> D-fructose-6-phosphate | cytosol | 5.3.1.9 | bin14_IDBA_re-assembly_contigs.fa_assembly.RAST.CDS.1927_mRNA and bin14_IDBA_re-assembly_contigs.fa_assembly.RAST.CDS.590_mRNA and bin14_IDBA_re-assembly_contigs.fa_assembly.RAST.CDS.590 and bin14_IDBA_re-assembly_contigs.fa_assembly.RAST.CDS.1927 | -
rxn01171_c0: D-glucose 1-epimerase | D-Glucose <=> beta-D-Glucose | cytosol | 5.1.3.3 | bin14_IDBA_re-assembly_contigs.fa_assembly.RAST.CDS.232_mRNA and bin14_IDBA_re-assembly_contigs.fa_assembly.RAST.CDS.1078 and bin14_IDBA_re-assembly_contigs.fa_assembly.RAST.CDS.232 and bin14_IDBA_re-assembly_contigs.fa_assembly.RAST.CDS.1078_mRNA | -
rxn15249_c0: ATP:alpha-D-glucose 6-phosphotransferase | ATP + ALPHA-D-GLUCOSE <=> ADP + H+ + 6-O-phosphonato-alpha-D-glucopyranose | cytosol | 2.7.1.2, 2.7.1.1 | bin14_IDBA_re-assembly_contigs.fa_assembly.RAST.CDS.1554 and bin14_IDBA_re-assembly_contigs.fa_assembly.RAST.CDS.1554_mRNA | -
rxn20583_c0: phosphoglucose mutase | Glucose-1-phosphate <=> 6-O-phosphonato-alpha-D-glucopyranose | cytosol | 5.4.2.2 | bin14_IDBA_re-assembly_contigs.fa_assembly.RAST.CDS.988_mRNA and bin14_IDBA_re-assembly_contigs.fa_assembly.RAST.CDS.988 | -